AGORA2 Escherichia coli EC1849: NAD metabolism
Organism: Escherichia coli EC1849
20 reactions and 26 genes.

1. L-aspartate oxidase, EC 1.4.3.16
   L-aspartate + H2O + O2 -> Hydrogen peroxide + Ammonium + Oxaloacetate  (cytosol)
   Genes: BD85_RS09515 or WP_001094279.1

2. L-aspartate oxidase, EC 1.4.3.16
   L-aspartate + Fumarate -> H+ + Iminoaspartate + Succinate  (cytosol)

3. quinolinate synthase, EC 4.1.99.-
   Dihydroxyacetone phosphate + Iminoaspartate -> 2 H2O + phosphate + quinolinate(2-)  (cytosol)
   Genes: 1005544.3.797.peg

4. Nicotinate-Nucleotide Diphosphorylase (Carboxylating), EC 2.4.2.19
   2 H+ + 5-Phospho-alpha-D-ribose 1-diphosphate + quinolinate(2-) -> CO2 + Nicotinate D-ribonucleotide + Diphosphate  (cytosol)
   Genes: 1005544.3.94.peg

5. Nicotinate-Nucleotide Adenylyltransferase, EC 2.7.7.1, 2.7.7.18
   ATP + H+ + Nicotinate D-ribonucleotide -> Deamino-NAD+ + Diphosphate  (cytosol)
   Genes: 1005544.3.686.peg

6. NAD synthase (nh3), EC 6.3.1.5, 6.3.5.1
   ATP + Deamino-NAD+ + Ammonium -> AMP + H+ + NAD+ + Diphosphate  (cytosol)
   Genes: 1005544.3.2169.peg

7. NAD Synthase (Glutamine-Hydrolysing), EC 6.3.5.1
   ATP + Deamino-NAD+ + L-glutamine + H2O -> AMP + L-glutamate + H+ + NAD+ + Diphosphate  (cytosol)
   Genes: WP_000970087.1

8. Nicotinate-nucleotide dimethylbenzimidazole phosphoribosyltransferase, EC 2.4.2.21
   5,6-Dimethylbenzimidazole + Nicotinate D-ribonucleotide -> N1-(5-Phospho-alpha-D-ribosyl)-5,6-dimethylbenzimidazole + H+ + Nicotinate  (cytosol)
   Genes: BD85_RS13185 or WP_001193830.1

9. NAPRTase, EC 2.4.2.11
   H+ + Nicotinate + 5-Phospho-alpha-D-ribose 1-diphosphate -> Nicotinate D-ribonucleotide + Diphosphate  (cytosol)
   Genes: BD85_RS20110 or WP_001301736.1

10. Nicotinate D-Ribonucleotide Phosphohydrolase, EC 3.1.3.-, 3.1.3.5
   H2O + Nicotinate D-ribonucleotide -> Nicotinate D-ribonucleoside + phosphate  (cytosol)
   Genes: BD85_RS22425

11. nucleotide phosphatase, EC 2.4.2.1
   H+ + Nicotinate + alpha-D-Ribose 1-phosphate <-> Nicotinate D-ribonucleoside + phosphate  (cytosol)
   Genes: BD85_RS00480 or WP_000224877.1

12. L-aspartate oxidase, EC 1.4.3.16
   L-aspartate + O2 -> Hydrogen peroxide + H+ + Iminoaspartate  (cytosol)
   Genes: 1005544.3.3296.peg

13. NAD Kinase, EC 2.7.1.23
   ATP + NAD+ -> ADP + H+ + NADP+  (cytosol)
   Genes: BD85_RS09355

14. NAD kinase (dTTP), EC 2.7.1.23
   dTTP + NAD+ -> dTDP + H+ + NADP+  (cytosol)
   Genes: BD85_RS09355

15. NADP phosphatase, EC 3.1.3.-, 3.1.3.1, 3.1.3.2
   H2O + NADP+ -> NAD+ + phosphate  (cytosol)
   Genes: WP_001302045.1

16. nicotinamide-nucleotide adenylyltransferase, EC 2.7.7.1, 2.7.7.18
   ATP + H+ + NMN -> NAD+ + Diphosphate  (cytosol)
   Genes: BD85_RS00455 or BD85_RS21735

17. NMN phosphatase, EC 3.1.3.2
   ADP + H+ + NMN -> ATP + N-Ribosylnicotinamide  (cytosol)
   Genes: BD85_RS00455 or BD85_RS24805

18. Purine-Nucleoside Phosphorylase, EC 2.4.2.-, 2.4.2.1
   phosphate + N-Ribosylnicotinamide <-> H+ + Nicotinamide + alpha-D-Ribose 1-phosphate  (cytosol)
   Genes: BD85_RS00480 or WP_000224877.1

19. nicotinamidase, EC 3.5.1.19
   H2O + Nicotinamide -> Nicotinate + Ammonium  (cytosol)
   Genes: BD85_RS14540

20. NAD(P) transhydrogenase (B-specific), EC 1.6.1.1
   NAD+ + NADPH <-> NADH + NADP+  (cytosol)
   Genes: (WP_001120810.1 or BD85_RS02515) or BD85_RS15340 or (BD85_RS15345 or WP_000014036.1)

Genes: BD85_RS09515, WP_001094279.1, 1005544.3.3296.peg, BD85_RS09355, WP_001302045.1, 1005544.3.2169.peg, WP_000970087.1, BD85_RS20110, WP_001301736.1, BD85_RS00455, BD85_RS21735, BD85_RS24805, BD85_RS14540, 1005544.3.686.peg, BD85_RS13185, WP_001193830.1, 1005544.3.94.peg, BD85_RS00480, WP_000224877.1, BD85_RS22425, 1005544.3.797.peg, WP_001120810.1, BD85_RS02515, BD85_RS15340, BD85_RS15345, WP_000014036.1